One subsystem of Gut microbiome atlas model msp_0538, a genome-scale metabolic model of Phascolarctobacterium succinatutens (metagenomic species pangenome msp_0538): 12 reactions.
The model file names no subsystems; reactions are grouped by the subsystem or pathway that their identifiers have in BiGG, VMH, KEGG or MetaCyc, so a group may be only a fragment of its pathway.

1. GTP 7,8-8,9-dihydrolase, EC 3.5.4.16
   H2O + GTP → Formamidopyrimidine nucleoside triphosphate  (cytosol)

2. Formamidopyrimidine nucleoside triphosphate 7,8-8,9-dihydrolase, EC 3.5.4.16
   H2O + Formamidopyrimidine nucleoside triphosphate ⇌ Formate + H+ + 2,5-Diaminopyrimidine nucleoside triphosphate  (cytosol)

3. GTP 7,8-8,9-dihydrolase, EC 3.5.4.16, 6.-.-.-
   2,5-Diaminopyrimidine nucleoside triphosphate ⇌ 2,5-Diamino-6-(5'-triphosphoryl-3',4'-trihydroxy-2'-oxopentyl)- amino-4-oxopyrimidine  (cytosol)

4. 2-Amino-4-hydroxy-6-(erythro-1,2,3-trihydroxypropyl), EC 3.5.4.16
   2,5-Diamino-6-(5'-triphosphoryl-3',4'-trihydroxy-2'-oxopentyl)- amino-4-oxopyrimidine → H2O + 7,8-Dihydroneopterin 3'-triphosphate  (cytosol)

5. 2-Amino-4-hydroxy-6-(erythro-1,2,3-trihydroxypropyl), EC 4.2.3.12
   7,8-Dihydroneopterin 3'-triphosphate ⇌ H+ + Triphosphate + 6-Pyruvoyltetrahydropterin  (cytosol)

6. 2-Amino-4-hydroxy-6-(erythro-1,2,3-trihydroxypropyl), EC 3.1.3.1
   3 H2O + 7,8-Dihydroneopterin 3'-triphosphate → 3 Phosphate + 3 H+ + Dihydroneopterin  (cytosol)

7. chorismate:L-glutamine aminotransferase, EC 2.6.1.85
   L-Glutamine + Chorismate → L-Glutamate + ADC  (cytosol)

8. Tetrahydrofolate:L-glutamate gamma-ligase (ADP-forming), EC 6.3.2.17
   ATP + L-Glutamate + Tetrahydrofolate → ADP + Phosphate + H+ + THF-L-glutamate  (cytosol)

9. 7,8-dihydropteroate:L-glutamate ligase (ADP-forming), EC 6.3.2.12, 6.3.2.17
   ATP + L-Glutamate + Dihydropteroate → ADP + Phosphate + H+ + Dihydrofolate  (cytosol)

10. 2-Amino-4-hydroxy-6-hydroxymethyl-7,8-dihydropteridine:4-, EC 2.5.1.15
   ABEE + 6-hydroxymethyl dihydropterin → H2O + Dihydropteroate  (cytosol)

11. ATP:2-amino-4-hydroxy-6-hydroxymethyl-7,8-dihydropteridine, EC 2.7.6.3
   ATP + 6-hydroxymethyl dihydropterin → AMP + 2-Amino-4-hydroxy-6-hydroxymethyl-7-8-dihydropteridinediphosphate  (cytosol)

12. 2-Amino-4-hydroxy-6-hydroxymethyl-7,8-dihydropteridine-, EC 2.5.1.15
   ABEE + 2-Amino-4-hydroxy-6-hydroxymethyl-7-8-dihydropteridinediphosphate → PPi + Dihydropteroate  (cytosol)

Subsystem: Folate biosynthesis